Path2Models BMID000000140987: Naphthalene degradation
Organism: Staphylococcus aureus subsp. aureus VC40
2 reactions and 2 genes.
The model assigns no subsystems; reactions are grouped by the KEGG pathway of their KEGG reaction, so a group may be only a fragment of its pathway. Arrows are two-way because the pipeline did not curate directions.

reaction | equation | compartment | EC | gene rule | PMID
MNXR16994_i: 1-hydroxymethylnaphthalene:NAD+ oxidoreductase | H(+) + NADH(2-) + 1-naphthaldehyde ⇌ (1-naphthyl)methanol + NAD(+) | intracellular | 1.1.1.1 | SAVC_00510 or SAVC_02665 | -
MNXR12173_i: (2-naphthyl)methanol:NAD+ oxidoreductase | H(+) + NADH(2-) + 2-naphthaldehyde ⇌ (2-naphthyl)methanol + NAD(+) | intracellular | 1.1.1.1, 1.1.1.90 | SAVC_00510 or SAVC_02665 | -